# Cardiolipin Biosynthesis CL(8:0/10:0/13:0/23:0) (SMP0226224)

Organism: Homo sapiens
Category: Metabolite Pathway / Metabolic

## Reactions among these elements
1. Dihydroxyacetone phosphate + NADH => Glycerol 3-phosphate + NAD; catalysed by Glycerol-3-phosphate dehydrogenase [NAD(+)], cytoplasmic (GPD1)
2. Octanoyl-CoA + Glycerol 3-phosphate => Coenzyme A + LysoPA(8:0/0:0); catalysed by Glycerol-3-phosphate acyltransferase (GPAM)

## Proteins
Glycerol-3-phosphate dehydrogenase [NAD(+)], cytoplasmic (GPD1, P21695); 1-Acyl-sn-glycerol-3-phosphate acyltransferase epsilon (AGPAT5, Q9NUQ2); Phosphatidate cytidylyltransferase 2 (CDS2, O95674); CDP-diacylglycerol--glycerol-3-phosphate 3-phosphatidyltransferase, mitochondrial (PGS1, Q32NB8); Phosphatidylglycerophosphatase and protein-tyrosine phosphatase 1 (PTPMT1, Q8WUK0); Cardiolipin synthase (CRLS1, Q9UJA2); Glycerol-3-phosphate acyltransferase

## Genes in the diagram
GPAM

## Metabolites
Coenzyme A; Cytidine monophosphate; Cytidine triphosphate; Decanoyl-CoA; Dihydroxyacetone phosphate; Glycerol 3-phosphate; Hydrogen Ion; LysoPA(8:0/0:0); NAD; NADH; Octanoyl-CoA; PA(8:0/10:0); PG(16:0/16:0); Phosphate; Pyrophosphate; Water

## Description
Cardiolipin (CL) is an important component of the inner mitochondrial membrane where it constitutes about 20% of the total lipid composition. It is essential for the optimal function of numerous enzymes that are involved in mitochondrial energy metabolism (Wikipedia). Cardiolipin biosynthesis occurs mainly in the mitochondria, but there also exists an alternative synthesis route for CDP-diacylglycerol that takes place in the endoplasmic reticulum. This second route may supplement this pathway. All membrane-localized enzymes are coloured dark green in the image. First, dihydroxyacetone phosphate (or glycerone phosphate) from glycolysis is used by the cytosolic enzyme glycerol-3-phosphate dehydrogenase [NAD(+)] to synthesize sn-glycerol 3-phosphate. Second, the mitochondrial outer membrane enzyme glycerol-3-phosphate acyltransferase esterifies an acyl-group to the sn-1 position of sn-glycerol 3-phosphate to form 1-acyl-sn-glycerol 3-phosphate (lysophosphatidic acid or LPA). Third, the enzyme 1-acyl-sn-glycerol-3-phosphate acyltransferase converts LPA into phosphatidic acid (PA or 1,2-diacyl-sn-glycerol 3-phosphate) by esterifying an acyl-group to the sn-2 position of the glycerol backbone. PA is then transferred to the inner mitochondrial membrane to continue cardiolipin synthesis. Fourth, magnesium-dependent phosphatidate cytidylyltransferase catalyzes the conversion of PA into CDP-diacylglycerol. Fifth, CDP-diacylglycerol--glycerol-3-phosphate 3-phosphatidyltransferase synthesizes phosphatidylglycerophosphate (PGP). Sixth, phosphatidylglycerophosphatase and protein-tyrosine phosphatase dephosphorylates PGP to form phosphatidylglycerol (PG). Last, cardiolipin synthase catalyzes the synthesis of cardiolipin by transferring a phosphatidyl group from a second CDP-diacylglycerol to PG. It requires a divalent metal cation cofactor.

## References
PMID 16678169, PMID 21173190, PMID 22409430, PMID 18238778, PMID 16460752, PMID 24549054, PMID 7772607, PMID 14702039, PMID 17974005